Biosynthesis of type II polyketide products in Nocardia paucivorans NBRC 100373
Subsystem of 1206734.4 (emmamglass/ProbioticsAndWomensHealth), a genome-scale metabolic model of Nocardia paucivorans NBRC 100373. It holds 9 reactions and 5 genes.
The model file names no subsystems; reactions are grouped by the subsystem or pathway that their identifiers have in BiGG, VMH, KEGG or MetaCyc, so a group may be only a fragment of its pathway.
Identifiers like sdv:BN159_2506 are KEGG genes, often of other species, which seem to stand in for this genome's matching genes.

reaction | equation | compartment | EC | gene rule | PMID
rxn04494 | dTDP-beta-L-rhodinose + Urdamycinone B ⇌ 100-1 + dTDP | cytosol | - | ag:AAF00217 | -
R06662 | dTDP-D-olivose + 104-2 + dTDP-beta-L-rhodinose ⇌ 124-1 + 2 dTDP | cytosol | - | ag:AAF00217 | -
rxn04502 | 100-2 + dTDP-beta-L-rhodinose ⇌ Urdamycin G + dTDP | cytosol | - | ag:AAF00217 | -
R06664 | Urdamycinone F + dTDP-D-olivose + 2 dTDP-beta-L-rhodinose ⇌ Urdamycin F + 3 dTDP | cytosol | - | ag:AAF00217 | -
rxn04550 | dTDP-beta-D-mycarose + Premithramycin A2' ⇌ Premithramycin A3 + dTDP | cytosol | 2.4.1.- | ag:CAK50784 | -
R09354 | Plicamycin → 4'-keto-mithramycin + 2 H+ | cytosol | - | ag:CAK50787 | -
rxn04527 | (S)-DNPA + 2 H+ ⇌ 5-Deoxodihydrokalafungin | cytosol | - | sdv:BN159_2506 | -
aclacinomycin N:oxygen oxidoreductase | (1R,2R,4S)-2-ethyl-2,7-dihydroxy-1-(methoxycarbonyl)-6,11-dioxo-4-{[2,3,6-trideoxy-4-O-{2,6-dideoxy-4-O-[(2S,5S,6S)-5-hydroxy-6-methyltetrahydro-2H-pyran-2-yl]-alpha-L-lyxo-hexopyranosyl}-3-(dimethylammonio)-alpha-L-lyxo-hexopyranosyl]oxy}-1,2,3,4,6,11-hexahydrotetracen-5-olate + O2 → (1R,2R,4S)-2-ethyl-2,7-dihydroxy-1-(methoxycarbonyl)-6,11-dioxo-4-{[2,3,6-trideoxy-4-O-{2,6-dideoxy-4-O-[(2R,6S)-6-methyl-5-oxotetrahydro-2H-pyran-2-yl]-alpha-L-lyxo-hexopyranosyl}-3-(dimethylammonio)-alpha-L-lyxo-hexopyranosyl]oxy}-1,2,3,4,6,11-hexahydrotetracen-5-olate + H2O2 | cytosol | 1.1.3.-, 1.1.3.45 | ag:ABI15166 | -
aclacinomycin A:oxygen oxidoreductase | O2 + (1R,2R,4S)-2-ethyl-2,7-dihydroxy-1-(methoxycarbonyl)-6,11-dioxo-4-{[2,3,6-trideoxy-4-O-{2,6-dideoxy-4-O-[(2R,6S)-6-methyl-5-oxotetrahydro-2H-pyran-2-yl]-alpha-L-lyxo-hexopyranosyl}-3-(dimethylammonio)-alpha-L-lyxo-hexopyranosyl]oxy}-1,2,3,4,6,11-hexahydrotetracen-5-olate → (1R,2R,4S)-2-ethyl-2,7-dihydroxy-1-(methoxycarbonyl)-6,11-dioxo-4-{[2,3,6-trideoxy-4-O-{2,6-dideoxy-4-O-[(2R,6S)-6-methyl-5-oxo-5,6-dihydro-2H-pyran-2-yl]-alpha-L-lyxo-hexopyranosyl}-3-(dimethylazaniumyl)-alpha-L-lyxo-hexopyranosyl]oxy}-1,2,3,4,6,11-hexahydrotetracen-5-olate + H2O2 | cytosol | 1.3.3.-, 1.3.3.14 | ag:ABI15166 | -